flavin biosynthesis I (bacteria and plants) in Lactiplantibacillus plantarum WCFS1
Subsystem of Generated from BioCyc Pathway/Genome Database (SystemsBioinformatics/pub-data), a genome-scale metabolic model of Lactiplantibacillus plantarum WCFS1. It holds 9 reactions and 3 genes.

reaction | equation | compartment | EC | gene rule | PMID
GTP 7,8-8,9-dihydrolase (pyrophosphate-forming) | GTP + 3 H2O => 2,5-diamino-6-(5-phospho-D-ribosylamino)pyrimidin-4(3H)-one + formate + 2 H+ + diphosphate | CCO-CYTOSOL | 3.5.4.25 | lp_1437 | -
2,5-Diamino-6-hydroxy-4-(5-phosphoribosylamino)-pyrimidine | 2,5-diamino-6-(5-phospho-D-ribosylamino)pyrimidin-4(3H)-one + H+ + H2O => 5-amino-6-(5-phospho-D-ribosylamino)uracil + ammonium | CCO-CYTOSOL | 3.5.4.26 | - | -
5-amino-6-(5-phosphoribitylamino)uracil:NADP+ 1'-oxidoreductase | 5-amino-6-(5-phospho-D-ribosylamino)uracil + NADPH + H+ => 5-amino-6-(5-phospho-D-ribitylamino)uracil + NADP+ | CCO-CYTOSOL | 1.1.1.193 | - | -
pyrimidine phosphatase | 5-amino-6-(5-phospho-D-ribitylamino)uracil + H2O => 5-amino-6-(D-ribitylamino)uracil + phosphate | CCO-CYTOSOL | 3.1.3.104 | - | -
6,7-Dimethyl-8-(1-D-ribityl)lumazine:6,7-dimethyl-8-(1-D-ribityl) | 1-deoxy-L-glycero-tetrulose 4-phosphate + 5-amino-6-(D-ribitylamino)uracil => 6,7-dimethyl-8-(1-D-ribityl)lumazine + H+ + phosphate + 2 H2O | CCO-CYTOSOL | 2.5.1.78 | - | -
6,7-Dimethyl-8-(1-D-ribityl)lumazine:6,7-dimethyl-8-(1-D-ribityl) | 2 6,7-dimethyl-8-(1-D-ribityl)lumazine + H+ => 5-amino-6-(D-ribitylamino)uracil + riboflavin | CCO-CYTOSOL | 2.5.1.9 | (lp_1436) or (lp_1438) | -
ATP:riboflavin 5'-phosphotransferase | riboflavin + ATP => FMN + H+ + ADP | CCO-CYTOSOL | 2.7.1.26 | - | -
ATP:FMN adenylyltransferase | FMN + H+ + ATP => FAD + diphosphate | CCO-CYTOSOL | 2.7.7.2 | - | -
3,4-Dihydroxy-2-butanone 4-phosphate synthase | D-ribulose 5-phosphate => 1-deoxy-L-glycero-tetrulose 4-phosphate + formate + H+ | CCO-CYTOSOL | 4.1.99.12 | lp_1437 | -